Histidine metabolism in an organism or community that the file does not name
Subsystem of CL_bin_27_pep (JianfengLiu1/Biohydrogen_GEMs_iMeta), a genome-scale metabolic model of an organism or community that the file does not name. It holds 5 reactions and 5 genes.
The model file names no subsystems; reactions are grouped by the subsystem or pathway that their identifiers have in BiGG, VMH, KEGG or MetaCyc, so a group may be only a fragment of its pathway.

reaction | equation | compartment | EC | gene rule | PMID
HISDr: Histidase r | L-Histidine => Ammonium + Urocanate | cytosol | 4.3.1.3 | CL_bin_27_GM000200 | -
URCN: Urocanase | H2O + Urocanate => 4-Imidazolone-5-propanoate | cytosol | 4.2.1.49 | CL_bin_27_GM001402 | -
IZPN: Imidazolonepropionase | 4-Imidazolone-5-propanoate + H2O => N-Formimidoyl-L-glutamate | cytosol | 3.5.2.7 | CL_bin_27_GM000201 | -
GluForTx: Formimidoyltransferase cyclodeaminase | N-Formimidoyl-L-glutamate + 5,6,7,8-Tetrahydrofolate => 5-Formiminotetrahydrofolate + L-Glutamate | cytosol | 2.1.2.5, 4.3.1.4 | CL_bin_27_GM000203 | -
PRPPS: Phosphoribosylpyrophosphate synthetase | ATP + Alpha-D-Ribose 5-phosphate <=> AMP + H+ + 5-Phospho-alpha-D-ribose 1-diphosphate | cytosol | 2.7.6.1 | CL_bin_27_GM001377 | -

Genes: CL_bin_27_GM000203, CL_bin_27_GM000200, CL_bin_27_GM000201, CL_bin_27_GM001377, CL_bin_27_GM001402